One subsystem of L_lactis_310 (DriesClose/Validation-PaRMMoSaHN), a genome-scale metabolic model of an organism or community that the file does not name: 6 reactions and 5 genes.

1. ATP:shikimate 3-phosphotransferase, EC 2.7.1.71
   ATP + Shikimate => H+ + ADP + 3-phosphoshikimate  (cytosol)
   Genes: MAHDIM_09915
   KEGG R02412; MetaNetX MNXR104379

2. Phosphoenolpyruvate:3-phosphoshikimate 5-O-(1-carboxyvinyl)-transferase, EC 2.5.1.19
   Phosphoenolpyruvate + 3-phosphoshikimate <=> Phosphate + 5-O--1-Carboxyvinyl-3-phosphoshikimate  (cytosol)
   Genes: MAHDIM_09920
   KEGG R03460; MetaNetX MNXR103226

3. 5-O-(1-Carboxyvinyl)-3-phosphoshikimate phosphate-lyase (chorismate-forming), EC 4.2.3.5, 4.6.1.4
   5-O--1-Carboxyvinyl-3-phosphoshikimate => Phosphate + Chorismate  (cytosol)
   Genes: MAHDIM_09965
   KEGG R01714; MetaNetX MNXR96709

4. Shikimate:NADP+ 3-oxidoreductase, EC 1.1.1.25
   NADP + Shikimate <=> H+ + NADPH + 3-Dehydroshikimate  (cytosol)
   Genes: MAHDIM_09990
   KEGG R02413; MetaNetX MNXR104378

5. Shikimate:NADP+ 5-oxidoreductase, EC 1.1.1.25
   NADP + Shikimate <=> H+ + NADPH + 5-Dehydroshikimate  (cytosol)
   Genes: MAHDIM_09990

6. 3-Dehydroquinate hydro-lyase, EC 4.2.1.10
   5-Dehydroquinate => H2O + 3-Dehydroshikimate  (cytosol)
   Genes: MAHDIM_09260
   KEGG R03084; MetaNetX MNXR97449

Subsystem: chorismate biosynthesis from 3-dehydroquinate